Reactions with no subsystem in Escherichia coli KTE104
Subsystem of AGORA2 Escherichia coli KTE104, a genome-scale metabolic model of Escherichia coli KTE104, version 2.01. It holds 41 reactions and 19 genes.

1. ATP synthase (four protons for one ATP), periplasmatic (ATPS4pp)
   ADP [cytosol] + 4 H+ [periplasm] + phosphate [cytosol] => ATP [cytosol] + H2O [cytosol] + 3 H+ [cytosol]

2. cytochrome oxidase bd (ubiquinol-8: 2 protons), periplasmatic (CYTBDpp)
   2 H+ [cytosol] + 0.5 O2 [cytosol] + Ubiquinol-8 [cytosol] => H2O [cytosol] + 2 H+ [periplasm] + Ubiquinone-8 [cytosol]

3. formate dehydrogenase (quinone-8: 2 protons), periplasmatic (FDH2pp)
   Formate [cytosol] + 3 H+ [cytosol] + Ubiquinone-8 [cytosol] => CO2 [cytosol] + 2 H+ [periplasm] + Ubiquinol-8 [cytosol]

4. FMNH2-dependent monooxygenase (FDMO), EC 1.14.14.5
   Reduced FMN + Isethionic acid + O2 => FMN + glycolaldehyde + H2O + H+ + Sulfite  (cytosol)
   Genes: WP_000055976.1 or WI5_RS20685
   MetaNetX MNXR82815

5. FMNH2-dependent monooxygenase (methanesulfonate) (FDMO2), EC 1.14.14.34, 1.14.14.5, 1.14.14.
   Reduced FMN + methanesulfonate + O2 => formaldehyde + FMN + H2O + H+ + Sulfite  (cytosol)
   Genes: WI5_RS20685 or WP_000055976.1
   MetaNetX MNXR82816

6. FMNH2-dependent monooxygenase (ethanesulfonate) (FDMO3)
   ethanesulfonate + Reduced FMN + O2 => Acetaldehyde + FMN + H2O + H+ + Sulfite  (cytosol)
   Genes: WI5_RS20685 or WP_000055976.1
   MetaNetX MNXR82817

7. FMNH2-dependent monooxygenase (butanesulfonate) (FDMO4), EC 1.14.14.5
   butanesulfonate + Reduced FMN + O2 => Butanal + FMN + H2O + H+ + Sulfite  (cytosol)
   Genes: WI5_RS20685 or WP_000055976.1
   MetaNetX MNXR82818

8. FMN-dependent monooxygenase (hexanesulfonate) (FDMO5)
   Reduced FMN + hexanesulfonate + O2 => FMN + H2O + H+ + hexanal + Sulfite  (cytosol)
   Genes: WI5_RS20685 or WP_000055976.1
   MetaNetX MNXR94327

9. FMNH2-dependent monooxygenase (sulfoacetate) (FDMO6)
   Reduced FMN + O2 + sulfoacetate => FMN + glyoxylate + H2O + H+ + Sulfite  (cytosol)
   Genes: WI5_RS20685 or WP_000055976.1
   MetaNetX MNXR82820

10. Fe2 NAD oxidoreductase (FE2DH)
   2 Fe2+ + H+ + NAD+ <=> 2 Fe3+ + NADH  (cytosol)
   Genes: WI5_RS21495
   MetaNetX MNXR7459

11. bio1
   0.0030965 10-Formyltetrahydrofolate + 0.0030965 2-Demethylmenaquinone 8 + 0.0030965 5-Methyltetrahydrofolate + 0.0030965 acyl carrier protein + 0.025011 Peptidoglycan polymer (n subunits) + 0.0030965 Adenosylcobalamin + 0.42793 L-alanine + 0.0030965 S-Adenosyl-L-methionine + 0.2467 L-arginine + 0.20083 L-asparagine + 0.20083 L-aspartate + 40.1102 ATP + 0.0030965 calcium(2+) + 0.0030965 Chloride + 0.010648 cardiolipin (tetraoctadecanoyl, n-C18:0) + 0.010648 cardiolipin (14-methyl-hexadecanoyl, anteiso-C17) + 0.010648 cardiolipin (15-methyl-hexadecanoyl, iso-C17) + 0.0030965 CoA + 0.0030965 Co2+ + 0.025011 core oligosaccharide lipid A + 0.084104 CTP + 0.0030965 Cu2+ + 0.076147 L-cysteine + 0.01586 dATP + 0.016181 dCTP + 0.016181 dGTP + DNA replication + 0.02504 dTDP-L-rhamnose + 0.01586 dTTP + 0.0030965 FAD + 0.0030965 Fe2+ + 0.0030965 Fe3+ + 0.21909 L-glutamine + 0.21909 L-glutamate + 0.50987 Glycine + 0.0030965 Reduced glutathione + 0.13541 GTP + 35.5403 H2O + 0.079264 L-histidine + 0.2418 L-isoleucine + 0.0030965 potassium + 0.02504 KDO(2)-lipid IV(A) with laurate + 0.37539 L-leucine + 0.28544 L-lysine + 0.1278 L-methionine + 0.0030965 magnesium + 0.0030965 Mn2+ + 0.0030965 Menaquinone 8 + 0.0030965 NAD+ + 0.0030965 NADP+ + 0.010648 phosphatidylethanolamine (dioctadecanoyl, n-C18:0) + 0.010648 Phosphatidylethanolamine (14-methyl-hexadecanoyl, anteiso-C17) + 0.010648 Phosphatidylethanolamine (15-methyl-hexadecanoyl, iso-C17) + 0.010648 Phosphatidylglycerol (dioctadecanoyl, n-C18:0) + 0.010648 Phosphatidylglycerol (14-methyl-hexadecanoyl, anteiso-C17) + 0.010648 Phosphatidylglycerol (15-methyl-hexadecanoyl, iso-C17) + 0.15452 L-phenylalanine + 0.0030965 Protoheme + 0.18435 L-proline + Protein biosynthesis + 0.0030965 Putrescine + 0.0030965 Pyridoxal 5-phosphate + 0.0030965 Ubiquinone-8 + 0.0030965 Riboflavin + RNA transcription + 0.17946 L-serine + 0.0030965 Siroheme + 0.0030965 sulfate + 0.0030965 Spermidine + 0.0030965 5,6,7,8-Tetrahydrofolate + 0.0030965 Thiamine diphosphate + 0.21107 L-threonine + 0.047202 L-tryptophan + 0.12068 L-tyrosine + 0.025011 Undecaprenyl diphosphate + 0.090832 UTP + 0.35223 L-valine + 0.0030965 Zinc => 0.025011 Peptidoglycan polymer (n-1 subunits) + 40 ADP + 0.0030965 apoprotein + Produced biomass + 0.0030965 Cobinamide + 0.0030965 5,6-Dimethylbenzimidazole + 40 H+ + 39.9969 phosphate + 0.4846 Diphosphate  (cytosol)

12. flavin reductase (NAD) (FLVRx), EC 1.5.1.36, 1.5.1.41
   H+ + NADH + Riboflavin => NAD+ + Reduced riboflavin  (cytosol)
   Genes: WI5_RS00365
   MetaNetX MNXR82867

13. frdo (FRDO), EC 1.18.1.2
   Reduced ferredoxin + NADP+ => Oxidized ferredoxin + H+ + NADPH  (cytosol)
   Genes: WP_000796343.1 or WI5_RS03910

14. hydrogen:ferredoxin oxidoreductase (HYD4), EC 1.12.7.2
   Reduced ferredoxin => Oxidized ferredoxin + Hydrogen  (cytosol)

15. hydrogenase (ubiquinone-8: 2 protons), periplasmatic (HYD1pp)
   Hydrogen [cytosol] + 2 H+ [cytosol] + Ubiquinone-8 [cytosol] => 2 H+ [periplasm] + Ubiquinol-8 [cytosol]

16. Hydrogenase (menaquinone8: 2 protons), periplasmatic (HYD2pp)
   Hydrogen [cytosol] + 2 H+ [cytosol] + Menaquinone 8 [cytosol] => 2 H+ [periplasm] + Menaquinol 8 [cytosol]

17. Cytochrome oxidase, proton pump (Menaquinol), periplasmatic (CYOmqpp)
   4 H+ [cytosol] + Menaquinol 8 [cytosol] + 0.5 O2 [cytosol] => H2O [cytosol] + 4 H+ [periplasm] + Menaquinone 8 [cytosol]

18. NADH dehydrogenase (menaquinone-8 & 0 protons) (NADH10), EC 1.6.5.3
   H+ + Menaquinone 8 + NADH => Menaquinol 8 + NAD+  (cytosol)
   Genes: WP_001295966.1 or WI5_RS19890
   MetaNetX MNXR83428

19. cytochrome oxidase bd (menaquinol-8: 2 protons), periplasmatic (CYTBD2pp)
   2 H+ [cytosol] + Menaquinol 8 [cytosol] + 0.5 O2 [cytosol] => H2O [cytosol] + 2 H+ [periplasm] + Menaquinone 8 [cytosol]

20. Dimethyl sulfoxide reductase (Menaquinol 8) (DMSOR1), EC 1.8.5.3
   Dimethyl sulfoxide + Menaquinol 8 => Dimethyl sulfide + H2O + Menaquinone 8  (cytosol)
   Genes: WI5_RS20890 and WI5_RS20885 and WI5_RS20880
   MetaNetX MNXR26703

21. Dimethyl sulfoxide reductase (Menaquinol), periplasmatic (DMSORmqpp)
   Dimethyl sulfoxide [periplasm] + Menaquinol 8 [cytosol] => Dimethyl sulfide [periplasm] + H2O [periplasm] + Menaquinone 8 [cytosol]

22. Ammonia-forming cytochrome c nitrite reductase, periplasmic (Menaquinol), periplasmatic (NO2rPmqpp)
   2 H+ [periplasm] + 3 Menaquinol 8 [cytosol] + Nitrite [periplasm] => 2 H2O [periplasm] + 3 Menaquinone 8 [cytosol] + Ammonium [periplasm]

23. Nitrate reductase (Menaquinol-8), periplasmatic (NO3R2pp)
   2 H+ [cytosol] + Menaquinol 8 [cytosol] + Nitrate [cytosol] => H2O [cytosol] + 2 H+ [periplasm] + Menaquinone 8 [cytosol] + Nitrite [cytosol]

24. nitrite Reductase (NADH) (NTRIR2x), EC 1.7.1.15
   5 H+ + 3 NADH + Nitrite => 2 H2O + 3 NAD+ + Ammonium  (cytosol)
   Genes: 1169372.3.3577_50.peg
   MetaNetX MNXR83471

25. Nitrite reductase (NADP) (NTRIR2y), EC 1.7.1.4
   5 H+ + 3 NADPH + Nitrite => 2 H2O + 3 NADP+ + Ammonium  (cytosol)
   Genes: 1169372.3.3577_50.peg
   MetaNetX MNXR83472

26. Cytochrome c nitrite reductase (NTRIR5), EC 1.7.2.2
   6 Ferricytochrome c + 2 H2O + Ammonium <=> 6 Ferrocytochrome C + 8 H+ + Nitrite  (cytosol)
   Genes: WI5_RS26510 or WI5_RS03075
   MetaNetX MNXR93873

27. Respiratory nitrate reductase, periplasmic (Menaquinol), periplasmatic (NO3rPmqpp)
   Menaquinol 8 [cytosol] + Nitrate [periplasm] => H2O [periplasm] + Menaquinone 8 [cytosol] + Nitrite [periplasm]

28. Ammonia-forming cytochrome c nitrite reductase, periplasmic (Ubiquinol), periplasmatic (NO2rPuqpp)
   2 H+ [periplasm] + Nitrite [periplasm] + 3 Ubiquinol-8 [cytosol] => 2 H2O [periplasm] + Ammonium [periplasm] + 3 Ubiquinone-8 [cytosol]

29. Trimethylamine N-oxide reductase (menaquinol 8) (TMAOR1), EC 1.6.6.9
   H+ + Menaquinol 8 + Trimethylamine N-oxide => H2O + Menaquinone 8 + trimethylamine  (cytosol)
   Genes: WI5_RS20880 and WI5_RS20885 and WI5_RS20890
   MetaNetX MNXR26708

30. Trimethylamine N-oxide reductase menaquinol 8 (extracellular) irreversible, periplasmatic (TMAOR1epp)
   H+ [periplasm] + Menaquinol 8 [cytosol] + Trimethylamine N-oxide [periplasm] => H2O [periplasm] + Menaquinone 8 [cytosol] + trimethylamine [periplasm]

31. Trimethylamine N-oxide reductase demethylmenaquinol 8 (extracellular), periplasmatic (TMAOR2epp)
   2-Demethylmenaquinol 8 [cytosol] + H+ [periplasm] + Trimethylamine N-oxide [periplasm] <=> 2-Demethylmenaquinone 8 [cytosol] + H2O [periplasm] + trimethylamine [periplasm]

32. Hydrogenase (Demethylmenaquinone-8: 2 protons) (HYD3), EC 1.12.99.6
   2-Demethylmenaquinone 8 + Hydrogen => 2-Demethylmenaquinol 8  (cytosol)
   Genes: (WI5_RS20530 or WI5_RS09310) and (WI5_RS09295 or WI5_RS20535)
   MetaNetX MNXR69268

33. Dimethyl sulfoxide reductase (Demethylmenaquinol 8) (DMSOR2), EC 1.8.5.3
   2-Demethylmenaquinol 8 + Dimethyl sulfoxide => 2-Demethylmenaquinone 8 + Dimethyl sulfide + H2O  (cytosol)
   Genes: WI5_RS20885 and WI5_RS20880 and WI5_RS20890
   MetaNetX MNXR26772

34. NADH dehydrogenase (demethylmenaquinone-8 & 0 protons) (NADH9), EC 1.6.5.3
   2-Demethylmenaquinone 8 + H+ + NADH => 2-Demethylmenaquinol 8 + NAD+  (cytosol)
   Genes: WP_001295966.1 or WI5_RS19890
   MetaNetX MNXR26765

35. Dimethyl sulfoxide reductase (2-demethylmenaquinone), periplasmatic (DMSORdmqpp)
   2-Demethylmenaquinol 8 [cytosol] + Dimethyl sulfoxide [periplasm] => 2-Demethylmenaquinone 8 [cytosol] + Dimethyl sulfide [periplasm] + H2O [periplasm]

36. Trimethylamine N-oxide reductase (demethylmenaquinol 8) (TMAOR2), EC 1.6.6.9
   2-Demethylmenaquinol 8 + H+ + Trimethylamine N-oxide => 2-Demethylmenaquinone 8 + H2O + trimethylamine  (cytosol)
   Genes: WI5_RS20890 and WI5_RS20880 and WI5_RS20885
   MetaNetX MNXR26771

37. NADH dehydrogenase (ubiquinone-8 ) (NADH5), EC 1.6.5.3
   H+ + NADH + Ubiquinone-8 => NAD+ + Ubiquinol-8  (cytosol)
   Genes: WP_001295966.1 or WI5_RS19890
   MetaNetX MNXR83430

38. NADH dehydrogenase (ubiquinone-8 & 3.5 protons), periplasmatic (NADH6pp)
   4.5 H+ [cytosol] + NADH [cytosol] + Ubiquinone-8 [cytosol] => 3.5 H+ [periplasm] + NAD+ [cytosol] + Ubiquinol-8 [cytosol]

39. Nitrate reductase (Ubiquinol-8), periplasmatic (NO3R1pp)
   2 H+ [cytosol] + Nitrate [cytosol] + Ubiquinol-8 [cytosol] => H2O [cytosol] + 2 H+ [periplasm] + Nitrite [cytosol] + Ubiquinone-8 [cytosol]

40. Respiratory nitrate reductase, periplasmic (Ubiquinol), periplasmatic (NO3rPuqpp)
   Nitrate [periplasm] + Ubiquinol-8 [cytosol] => H2O [periplasm] + Nitrite [periplasm] + Ubiquinone-8 [cytosol]

41. sn-glycerol 3-phosphate:quinone oxidoreductase (SNG3PQOR)
   Glycerol 3-phosphate + Chinone <=> Dihydroxyacetone phosphate + Hydroquinone  (cytosol)
   Genes: WP_000448159.1

Genes: WI5_RS20890, WI5_RS20885, WI5_RS20880, WP_000055976.1, WI5_RS20685, WI5_RS21495, WI5_RS00365, WP_000796343.1, WI5_RS03910, WI5_RS20530, WI5_RS09310, WI5_RS09295, WI5_RS20535, WP_001295966.1, WI5_RS19890, 1169372.3.3577_50.peg, WI5_RS26510, WI5_RS03075, WP_000448159.1